One subsystem of Path2Models BMID000000142336, a genome-scale metabolic model of Anaerobaculum mobile (strain ATCC BAA-54 / DSM 13181 / NGA): 1 reaction and 1 gene.
The model assigns no subsystems; reactions are grouped by the KEGG pathway of their KEGG reaction, so a group may be only a fragment of its pathway. Arrows are two-way because the pipeline did not curate directions.

- H(+) + GDP-alpha-D-mannose + Dolichyl phosphate <=> Dolichyl phosphate D-mannose + GDP(2-) in the intracellular. GDPmannose:dolichyl-phosphate O-beta-D-mannosyltransferase (EC 2.4.1.83), encoded by Anamo_1881.

Subsystem: N-Glycan biosynthesis